One subsystem of 1386968.3 (emmamglass/Bacterial_Pathogens_GENRE_Database), a genome-scale metabolic model of Francisella tularensis subsp. novicida PA10-7858: 4 reactions and 5 genes.
The model file names no subsystems; reactions are grouped by the subsystem or pathway that their identifiers have in BiGG, VMH, KEGG or MetaCyc, so a group may be only a fragment of its pathway.
Identifiers like rrz:CS378_23975 are KEGG genes, often of other species, which seem to stand in for this genome's matching genes.

1. Gentisate:oxygen 1,2-oxidoreductase (decyclizing), EC 1.13.11.4
   Gentisate + O2 → Maleylpyruvate + H+  (cytosol)
   Genes: rrz:CS378_23975

2. 3,4-Dihydroxyphenylglycolaldehyde Reductase, EC 1.1.1.1
   3,4-Dihydroxymandelaldehyde + NADH + H+ ⇌ 3,4-Dihydroxyphenylethyleneglycol + NAD  (cytosol)
   Genes: fcf:FNFX1_0402 or efa:EF0111

3. 3-Fumarylpyruvate Fumarylhydrolase, EC 3.7.1.-, 3.7.1.20, 3.7.1.5
   3-Fumarylpyruvate + H2O → Pyruvate + H+ + Fumarate  (cytosol)
   Genes: aswu:HUW51_13045

4. 5-Carboxymethyl-2-Hydroxymuconate Delta2,Delta4-2-Oxo,Delta3-Isomerase, EC 5.3.3.10
   5-Carboxymethyl-2-hydroxymuconate ⇌ 5-Carboxy-2-oxohept-3-enedioate  (cytosol)
   Genes: nba:CUN60_02350

Subsystem: Tyrosine metabolism